Opt171101_1.gapfilled (migp11/consistency-analysis): Reactions with no subsystem (part 2 of 2)
Organism: an organism or community that the file does not name
278 reactions and 166 genes.

reaction | equation | compartment | EC | gene rule | PMID
rxn02177: Isochorismate pyruvate-hydrolase | H2O + Isochorismate => Pyruvate + 2,3-Dihydroxy-2,3-dihydrobenzoate | cytosol | 3.3.2.1 | peg.1588 | -
rxn01094: 2,3-dihydro-2,3-dihydroxybenzoate:NAD+ oxidoreductase | 2,3-Dihydroxy-2,3-dihydrobenzoate + NAD <=> 2,3-Dihydroxybenzoate + H+ + NADH | cytosol | 1.3.1.28 | MODULAR_GAPFILLING | -
rxn01096: 2,3-Dihydroxybenzoate:oxygen 3,4-oxidoreductase (decyclizing) | 2,3-Dihydroxybenzoate + O2 <=> H+ + 3-Carboxy-2-hydroxymuconate semialdehyde | cytosol | 1.13.11.14 | MODULAR_GAPFILLING | -
rxn01994 | 2-Hydroxymuconic semialdehyde + CO2 <=> 3-Carboxy-2-hydroxymuconate semialdehyde + H+ | cytosol | - | MODULAR_GAPFILLING | -
rxn12524: alpha-Methyl-D-glucoside transport via proton symport | H+ [extracellular] + alpha-Methyl-D-glucoside [extracellular] <=> H+ [cytosol] + alpha-Methyl-D-glucoside [cytosol] | several | - | MODULAR_GAPFILLING | -
rxn12649: dihydrofolate reductase | 2 NADPH + 2 H+ + Folate <=> Tetrahydrofolate + 2 NADP | cytosol | 1.5.1.3 | MODULAR_GAPFILLING | -
EFFLUX_cpd00087_c | Tetrahydrofolate (cpd00087_c) => Tetrahydrofolate (cpd00087_c_boundary) | cytosol | - | MODULAR_GAPFILLING | -
rxn12217: formaldehyde thf binding | Tetrahydrofolate + Formaldehyde <=> 5-10-Methylenetetrahydrofolate + H2O | cytosol | - | MODULAR_GAPFILLING | -
EFFLUX_cpd15796_c | Isotetradecanoylcardiolipin (B. subtilis) (cpd15796_c) => Isotetradecanoylcardiolipin (B. subtilis) (cpd15796_c_boundary) | cytosol | - | MODULAR_GAPFILLING | -
EFFLUX_cpd00054_c | DL-Serine_C3H7NO3 (cpd00054_c) => DL-Serine_C3H7NO3 (cpd00054_c_boundary) | cytosol | - | MODULAR_GAPFILLING | -
EFFLUX_cpd00016_c | Pyridoxal phosphate (cpd00016_c) => Pyridoxal phosphate (cpd00016_c_boundary) | cytosol | - | MODULAR_GAPFILLING | -
rxn08130: S-adenosylmethione:2-demthylmenaquinole methyltransferase (menaquinone 8) | S-Adenosyl-L-methionine + 2-Demethylmenaquinol 8 <=> H+ + S-Adenosyl-homocysteine + Menaquinol 8 | cytosol | 2.1.1.163 | MODULAR_GAPFILLING | -
rxn10129: Dimethyl sulfoxide reductase (Menaquinol 8) | DMSO [extracellular] + Menaquinol 8 [cytosol] => Menaquinone 8 [cytosol] + H2O [extracellular] + Methyl sulfide [extracellular] | several | - | MODULAR_GAPFILLING | -
EX_cpd00450_e: EX Methyl sulfide | Methyl sulfide (cpd00450_e) <=> Methyl sulfide (cpd00450_e_boundary) | extracellular | - | MODULAR_GAPFILLING | -
EFFLUX_cpd00010_c | CoA (cpd00010_c) => CoA (cpd00010_c_boundary) | cytosol | - | MODULAR_GAPFILLING | -
rxn05636: Uric acid permease | Urate [extracellular] + H+ [extracellular] <=> Urate [cytosol] + H+ [cytosol] | several | - | MODULAR_GAPFILLING | -
EFFLUX_cpd00012_c | PPi (cpd00012_c) => PPi (cpd00012_c_boundary) | cytosol | - | MODULAR_GAPFILLING | -
EFFLUX_cpd00001_c | H2O (cpd00001_c) => H2O (cpd00001_c_boundary) | cytosol | - | MODULAR_GAPFILLING | -
rxn05487: N-acetylneuraminate proton symport | Neu5Ac [extracellular] + H+ [extracellular] <=> H+ [cytosol] + Neu5Ac [cytosol] | several | - | MODULAR_GAPFILLING | -
rxn00827: CTP:N-acylneuraminate cytidylyltransferase | CTP + Neu5Ac => PPi + CMP-N-acetylneuraminate | cytosol | 2.7.7.43 | peg.1304 | -
rxn06758: CMP-N-acetylneuraminate:D-galactosyl-N-acetyl-D-galactosaminyl-(N- | CMP-N-acetylneuraminate + GM1 <=> GD1a + CMP | cytosol | 2.4.99.2, 2.4.99.4 | MODULAR_GAPFILLING | -
rxn06760 | Neu5Ac + GM1 <=> H2O + GD1a | cytosol | 3.2.1.18 | MODULAR_GAPFILLING | -
rxn05481: 5-Methylthio-D-ribose transport in/out via proton symport | H+ [extracellular] + 5-Methylthio-D-ribose [extracellular] <=> 5-Methylthio-D-ribose [cytosol] + H+ [cytosol] | several | - | MODULAR_GAPFILLING | -
rxn12225: 2-octaprenylphenol hydroxylase | O2 + 2 2-Octaprenylphenol => 2 2-Octaprenyl-6-hydroxyphenol | cytosol | - | MODULAR_GAPFILLING | -
EX_cpd00164_e: EX D-Glucuronate e | Glucuronate (cpd00164_e) <=> Glucuronate (cpd00164_e_boundary) | extracellular | - | MODULAR_GAPFILLING | -
EX_cpd00155_e: EX_Glycogen | Glycogen (cpd00155_e) <=> Glycogen (cpd00155_e_boundary) | extracellular | - | MODULAR_GAPFILLING | -
EX_cpd01553_e: EX Saligenin e | Saligenin (cpd01553_e) <=> Saligenin (cpd01553_e_boundary) | extracellular | - | MODULAR_GAPFILLING | -
rxn04132 | 5-Hydroxyisourate + H2O => (R)-Allantoin + CO2 | cytosol | - | none (spontaneous) | -
rxn01886: sn-Glycero-3-phosphocholine cholinephosphohydrolase | Glycerophosphocholine + H2O <=> Phosphocholine + Glycerol | cytosol | 3.1.4.38 | MODULAR_GAPFILLING | -
rxn08226: cardiolipin synthase (periplasmic, n-C12:0) | 2 Phosphatidylglycerol didodecanoyl <=> cardiolipin tetradodecanoyl + Glycerol | cytosol | - | MODULAR_GAPFILLING | -
rxn05581: glycerol transport in/out via diffusion reversible | Glycerol [cytosol] <=> Glycerol [extracellular] | several | - | peg.1985 | -
rxn08219: cardiolipin hydrolase (periplasm, n-C12:0) | H2O + cardiolipin tetradodecanoyl <=> Phosphatidylglycerol didodecanoyl + 1,2-didodecanoyl-sn-glycerol 3-phosphate | cytosol | - | MODULAR_GAPFILLING | -
rxn09062: Phosphatidate phosphatase (n-C12:0) | H2O + 1,2-didodecanoyl-sn-glycerol 3-phosphate => 1,2-Diacyl-sn-glycerol didodecanoyl + H+ + Phosphate | cytosol | 3.1.3.4 | MODULAR_GAPFILLING | -
rxn04684: Phosphocholine phosphohydrolase | Phosphocholine + H2O <=> Choline + H+ + Phosphate | cytosol | 3.1.3.75 | MODULAR_GAPFILLING | -
EFFLUX_cpd00018_c | AMP (cpd00018_c) => AMP (cpd00018_c_boundary) | cytosol | - | MODULAR_GAPFILLING | -
rxn05640: O-Phospho-L-serine transport in via proton symport | phosphoserine [extracellular] + H+ [extracellular] <=> phosphoserine [cytosol] + H+ [cytosol] | several | - | MODULAR_GAPFILLING | -
rxn05645: riboflavin transport in/out via proton symport | Riboflavin [extracellular] + H+ [extracellular] <=> Riboflavin [cytosol] + H+ [cytosol] | several | - | peg.2200 | -
rxn01016: ATP:carbamate phosphotransferase | Carbamate + ATP + H+ <=> Carbamoylphosphate + ADP | cytosol | 2.7.2.2 | MODULAR_GAPFILLING | -
EFFLUX_cpd00015_c | FAD (cpd00015_c) => FAD (cpd00015_c_boundary) | cytosol | - | MODULAR_GAPFILLING | -
EFFLUX_cpd00017_c | S-Adenosyl-L-methionine (cpd00017_c) => S-Adenosyl-L-methionine (cpd00017_c_boundary) | cytosol | - | MODULAR_GAPFILLING | -
rxn00119: ATP:nucleoside-phosphate phosphotransferase | UMP + ATP <=> UDP + ADP | cytosol | 2.7.4.14, 2.7.4.22, 2.7.4.4 | peg.2279 | -
rxn09013: Nucleoside triphosphate pyrophosphorylase (datp) | H2O + dATP => PPi + dAMP | cytosol | 3.6.1.- | MODULAR_GAPFILLING | -
EFFLUX_cpd15560_c | Ubiquinone-8 (cpd15560_c) => Ubiquinone-8 (cpd15560_c_boundary) | cytosol | - | MODULAR_GAPFILLING | -
EX_cpd08636_c: EX_4-5-dihydroxy-2-3-pentanedione | 4-5-dihydroxy-2-3-pentanedione (cpd08636_c) <=> 4-5-dihydroxy-2-3-pentanedione (cpd08636_c_boundary) | cytosol | - | MODULAR_GAPFILLING | -
rxn04453: 5-Hydroxyisourate amidohydrolase | 5-Hydroxyisourate + H2O <=> H+ + 5-Hydroxy-2-oxo-4-ureido-2,5-dihydro-1H-imidazole-5-carboxylate | cytosol | 3.5.2.17 | MODULAR_GAPFILLING | -
rxn04457 | H+ + 5-Hydroxy-2-oxo-4-ureido-2,5-dihydro-1H-imidazole-5-carboxylate => (R)-Allantoin + CO2 | cytosol | - | none (spontaneous) | -
rxn04456 | 5-Hydroxy-2-oxo-4-ureido-2,5-dihydro-1H-imidazole-5-carboxylate + H+ => Allantoin + CO2 | cytosol | 4.1.1.- | none (spontaneous) | -
rxn03012 | L-2-Amino-6-oxopimelate => tetrahydrodipicolinate + H2O + H+ | cytosol | 3.5.99.- | none (spontaneous) | -
rxn08706: hexadecenoyl-coa cis-trans isomerization | Hexadecenoyl-CoA <=> (2E)-Hexadecenoyl-CoA | cytosol | 5.3.3.8 | MODULAR_GAPFILLING | -
rxn09557: uroporphyrinogen methyltransferase | UroporphyrinogenIII + 2 S-Adenosyl-L-methionine => 4 H+ + 2 S-Adenosyl-homocysteine + Sirohydrochlorin | cytosol | - | MODULAR_GAPFILLING | -
rxn00062: ATP phosphohydrolase (protein-secreting) | H2O + ATP => ADP + H+ + Phosphate | cytosol | 3.6.1.15, 3.6.1.3, 3.6.1.5 | none (spontaneous) | -
rxn02374: L-glutamate 5-semialdehyde dehydratase (spontaneous) | L-Glutamate5-semialdehyde => H2O + H+ + 1-Pyrroline-5-carboxylate | cytosol | - | none (spontaneous) | -
EFFLUX_cpd02229_c | Bactoprenyl diphosphate (cpd02229_c) => Bactoprenyl diphosphate (cpd02229_c_boundary) | cytosol | - | MODULAR_GAPFILLING | -
EX_cpd00681_e: EX_Choline sulfate_e | Choline sulfate (cpd00681_e) <=> Choline sulfate (cpd00681_e_boundary) | extracellular | - | MODULAR_GAPFILLING | -
rxn08445: fatty-acid-CoA thioesterase (octadecenoate) | Octadecenoyl-CoA + H2O => octadecenoate + CoA + H+ | cytosol | - | MODULAR_GAPFILLING | -
EFFLUX_cpd00062_c | UTP (cpd00062_c) => UTP (cpd00062_c_boundary) | cytosol | - | MODULAR_GAPFILLING | -
rxn12627: Glycogen transport via proton symport | Glycogen [extracellular] + H+ [extracellular] <=> H+ [cytosol] + Glycogen [cytosol] | several | - | MODULAR_GAPFILLING | -
EX_cpd00738_e: EX phosphoserine e | phosphoserine (cpd00738_e) <=> phosphoserine (cpd00738_e_boundary) | extracellular | - | MODULAR_GAPFILLING | -
EFFLUX_cpd00028_c | Heme (cpd00028_c) => Heme (cpd00028_c_boundary) | cytosol | - | MODULAR_GAPFILLING | -
rxn02435: D-myo-Inositol-1,4,5-trisphosphate 5-phosphohydrolase | H2O + Ins(1,4,5)P3 => Inositol 1,4-bisphosphate + H+ + Phosphate | cytosol | 3.1.3.56, 3.1.3.56- | MODULAR_GAPFILLING | -
rxn02434: D-myo-Inositol-1,4-bisphosphate 1-phosphohydrolase | Inositol 1,4-bisphosphate + H2O => H+ + Inositol 4-phosphate + Phosphate | cytosol | 3.1.3.57 | MODULAR_GAPFILLING | -
rxn00882: myo-Inositol 4-phosphate phosphahydrolase | H2O + Inositol 4-phosphate => H+ + Phosphate + L-Inositol | cytosol | 3.1.3.25 | peg.1259 | -
rxn05038: ATP:myo-inositol 1-phosphotransferase | ATP + L-Inositol <=> Inositol 3-phosphate + ADP | cytosol | 2.7.1.64 | MODULAR_GAPFILLING | -
rxn13012: Inositol-pentakisphosphate 2-kinase | 6 ATP + L-Inositol <=> Phytate + 6 ADP | cytosol | - | MODULAR_GAPFILLING | -
EFFLUX_cpd00161_c | L-Threonine (cpd00161_c) => L-Threonine (cpd00161_c_boundary) | cytosol | - | MODULAR_GAPFILLING | -
EFFLUX_cpd00065_c | alpha-Amino-beta-(3-indolyl)-propionic acid (cpd00065_c) => alpha-Amino-beta-(3-indolyl)-propionic acid (cpd00065_c_boundary) | cytosol | - | MODULAR_GAPFILLING | -
rxn05517: cadminum transport out via antiport | Cd2+ [cytosol] + K+ [extracellular] + H+ [extracellular] <=> Cd2+ [extracellular] + K+ [cytosol] + H+ [cytosol] | several | - | peg.1670 | -
rxn05516: cadmium transport out via ABC system | Cd2+ [cytosol] + H2O [cytosol] + ATP [cytosol] => ADP [cytosol] + Phosphate [cytosol] + Cd2+ [extracellular] + H+ [cytosol] | several | 3.6.3.3, 3.6.3.46, 3.A.3.-.- | peg.641 | -
rxn10103: Fatty acid biosynthesis (n-C16:1) | 19 H+ + 13 NADPH + 6 Malonyl-acyl-carrierprotein- + Acetoacetyl-ACP => Hexadecenoyl-ACP + 7 H2O + 13 NADP + 6 ACP + 6 CO2 | cytosol | - | MODULAR_GAPFILLING | -
EFFLUX_cpd15781_c | Isohexadecanoyllipoteichoic acid (n=24), linked, D-alanine substituted (cpd15781_c) => Isohexadecanoyllipoteichoic acid (n=24), linked, D-alanine substituted (cpd15781_c_boundary) | cytosol | - | MODULAR_GAPFILLING | -
rxn05183: D-Methionine-ABC transport | ATP [cytosol] + H2O [cytosol] + D-Methionine [extracellular] => ADP [cytosol] + Phosphate [cytosol] + H+ [cytosol] + D-Methionine [cytosol] | several | 7.4.2.j | peg.147 and peg.149 and peg.150 | -
rxn01228: Lactose 6-phosphate galactohydrolase | H2O + Lactose-6-phosphate <=> LACT + Phosphate + H+ | cytosol | 3.2.1.23 | MODULAR_GAPFILLING | -
rxn10191: D-alanine-poly(phosphoribitol) ligase | 45 D-Alanine + Prenol-45n teichoic acid + 45 ATP => 45 PPi + Prenol-45n teichoic acid-alanine substituted + 45 AMP | cytosol | 6.1.1.13 | peg.1976 and peg.1977 and peg.1978 and peg.1979 | -
EFFLUX_cpd00069_c | DL-Tyrosine_C9H11NO3 (cpd00069_c) => DL-Tyrosine_C9H11NO3 (cpd00069_c_boundary) | cytosol | - | MODULAR_GAPFILLING | -
rxn10447: calcium transport via ABC system | H2O [cytosol] + Ca2+ [extracellular] + ATP [cytosol] => Ca2+ [cytosol] + ADP [cytosol] + H+ [cytosol] + Phosphate [cytosol] | several | 3.6.3.- | AUTOCOMPLETION | -
EFFLUX_cpd00063_c | Ca2+ (cpd00063_c) => Ca2+ (cpd00063_c_boundary) | cytosol | - | MODULAR_GAPFILLING | -
rxn05294: DNA synthesis | 0.8807 TTP + 0.6684 dCTP + 0.884 dATP + 0.6692 dGTP => 3.1023 PPi + DNA | cytosol | - | (peg.1 and peg.1020 and peg.1024 and peg.1125 and peg.1140 and peg.1394 and peg.1554 and peg.1688 and peg.2 and peg.2005 and peg.2102 and peg.2146 and peg.673 and peg.715 and peg.756 and peg.769 and peg.836 and peg.995) or (peg.1 and peg.1020 and peg.1024 and peg.1125 and peg.1140 and peg.1394 and peg.1554 and peg.1688 and peg.2 and peg.2005 and peg.2146 and peg.2209 and peg.673 and peg.715 and peg.756 and peg.769 and peg.836 and peg.995) or (peg.1 and peg.1020 and peg.1024 and peg.1125 and peg.1140 and peg.1394 and peg.1554 and peg.1688 and peg.2 and peg.2005 and peg.2146 and peg.251 and peg.673 and peg.715 and peg.756 and peg.769 and peg.836 and peg.995) or (peg.1 and peg.1020 and peg.1024 and peg.1125 and peg.1140 and peg.1554 and peg.1688 and peg.1722 and peg.2 and peg.2005 and peg.2102 and peg.2146 and peg.673 and peg.715 and peg.756 and peg.769 and peg.836 and peg.995) or (peg.1 and peg.1020 and peg.1024 and peg.1125 and peg.1140 and peg.1554 and peg.1688 and peg.1722 and peg.2 and peg.2005 and peg.2146 and peg.2209 and peg.673 and peg.715 and peg.756 and peg.769 and peg.836 and peg.995) or (peg.1 and peg.1020 and peg.1024 and peg.1125 and peg.1140 and peg.1554 and peg.1688 and peg.1722 and peg.2 and peg.2005 and peg.2146 and peg.251 and peg.673 and peg.715 and peg.756 and peg.769 and peg.836 and peg.995) | -
EFFLUX_cpd11461_c | DNA (cpd11461_c) => DNA (cpd11461_c_boundary) | cytosol | - | MODULAR_GAPFILLING | -
rxn05295: mRNA synthesis | 0.9496 GTP + 0.6331 UTP + 0.5853 CTP + 0.7706 ATP => 2.9386 PPi + mRNA | cytosol | - | peg.1412 and peg.1774 and peg.1851 and peg.215 and peg.2175 and peg.2303 and peg.432 and peg.478 and peg.687 and peg.979 | -
EFFLUX_cpd11462_c | mRNA (cpd11462_c) => mRNA (cpd11462_c_boundary) | cytosol | - | MODULAR_GAPFILLING | -
rxn05116 | 2-Amino-3-oxo-4-phosphonooxybutyrate + H+ => 3-Amino-2-oxopropyl phosphate + CO2 | cytosol | - | none (spontaneous) | -
rxn00877: 2-Methylpropanoyl-CoA CoA-carbonylmutase | Isobutyryl-CoA <=> Butyryl-CoA | cytosol | 5.4.99.13 | MODULAR_GAPFILLING | -
rxn10074: fatty acid oxidation (Butanoyl-CoA ) | H2O + Butyryl-CoA + FAD + NAD <=> FADH2 + Acetoacetyl-CoA + NADH + H+ | cytosol | - | MODULAR_GAPFILLING | -
rxn00211: UDPglucose:NAD+ oxidoreductase | UDP-glucose + H2O + 2 NAD <=> 2 NADH + 3 H+ + UDPglucuronate | cytosol | 1.1.1.22 | peg.139 | -
rxn14144: UDP-glucuronate glucuronohydrolase | H2O + UDPglucuronate <=> Glucuronate + UDP | cytosol | 2.4.1.17, 3.2.1.- | MODULAR_GAPFILLING | -
rxn00075: NAD+ glycohydrolase | H2O + NAD => Nicotinamide + H+ + ADPribose | cytosol | 3.2.2.5, 3.2.2.6 | MODULAR_GAPFILLING | -
rxn10537: glycine reversible transport via sodium symport | Glycine [extracellular] + Na+_Na [extracellular] <=> Na+_Na [cytosol] + Glycine [cytosol] | several | - | peg.369 | -
EFFLUX_cpd00033_c | Glycine (cpd00033_c) => Glycine (cpd00033_c_boundary) | cytosol | - | MODULAR_GAPFILLING | -
rxn12811: sulfate transport via sodium symport | Sulfate [extracellular] + 2 Na+_Na [extracellular] <=> 2 Na+_Na [cytosol] + Sulfate [cytosol] | several | - | MODULAR_GAPFILLING | -
EFFLUX_cpd00048_c | Sulfate (cpd00048_c) => Sulfate (cpd00048_c_boundary) | cytosol | - | MODULAR_GAPFILLING | -
rxn05163: Putrescine-ABC transport | Putrescine [extracellular] + H2O [cytosol] + ATP [cytosol] => ADP [cytosol] + Putrescine [cytosol] + H+ [cytosol] + Phosphate [cytosol] | several | 3.6.3.31 | peg.1242 and peg.1243 and peg.1245 and peg.2094 | -
EFFLUX_cpd00118_c | Putrescine (cpd00118_c) => Putrescine (cpd00118_c_boundary) | cytosol | - | MODULAR_GAPFILLING | -
rxn13085: Spermidine synthase | S-Adenosyl-L-methionine + Putrescine <=> Spermidine + 5-Methylthioadenosine + CO2 | cytosol | - | MODULAR_GAPFILLING | -
EFFLUX_cpd00264_c | Spermidine (cpd00264_c) => Spermidine (cpd00264_c_boundary) | cytosol | - | MODULAR_GAPFILLING | -
rxn05165: L-Proline-ABC transport | H2O [cytosol] + L-Proline [extracellular] + ATP [cytosol] => L-Proline [cytosol] + ADP [cytosol] + H+ [cytosol] + Phosphate [cytosol] | several | 3.6.3.22 | peg.1675 and peg.1676 | -
EFFLUX_cpd00129_c | L-Proline (cpd00129_c) => L-Proline (cpd00129_c_boundary) | cytosol | - | MODULAR_GAPFILLING | -
rxn03852: UDP-N-acetyl-D-mannosamine:N-acetyl-beta-D- | Undecaprenyl diphospho N-acetyl-glucosamine + UDP-N-acetyl-D-mannosamine => N-Acetyl-beta-D-mannosaminyl-1,4-N-acetyl-D- glucosaminyldiphosphoundecaprenol + UDP | cytosol | 2.4.1.187 | INITIALGAPFILLING | -
EX_cpd01092_e: EX (S)(+)-Allantoin e | Allantoin (cpd01092_e) <=> Allantoin (cpd01092_e_boundary) | extracellular | - | MODULAR_GAPFILLING | -
EFFLUX_cpd00066_c | L-Phenylalanine (cpd00066_c) => L-Phenylalanine (cpd00066_c_boundary) | cytosol | - | MODULAR_GAPFILLING | -
EFFLUX_cpd15758_c | Isoheptadecanoyllipoteichoic acid (n=24), linked, glucose substituted (cpd15758_c) => Isoheptadecanoyllipoteichoic acid (n=24), linked, glucose substituted (cpd15758_c_boundary) | cytosol | - | MODULAR_GAPFILLING | -
EFFLUX_cpd15780_c | Anteisopentadecanoyllipoteichoic acid (n=24), linked, D-alanine substituted (cpd15780_c) => Anteisopentadecanoyllipoteichoic acid (n=24), linked, D-alanine substituted (cpd15780_c_boundary) | cytosol | - | MODULAR_GAPFILLING | -
rxn12623: L-Arabitol transport via proton symport | L-Lyxitol [extracellular] + H+ [extracellular] <=> L-Lyxitol [cytosol] + H+ [cytosol] | several | - | MODULAR_GAPFILLING | -
rxn01291: L-Arabitol:NADP+ 1-oxidoreductase | NADP + L-Lyxitol <=> arabinose_C5H10O5 + H+ + NADPH | cytosol | 1.1.1.21 | peg.1331 | -
rxn12590: trans-4-Hydroxy-L-proline transport via proton symport | trans-4-Hydroxy-L-proline [extracellular] + H+ [extracellular] <=> H+ [cytosol] + trans-4-Hydroxy-L-proline [cytosol] | several | - | MODULAR_GAPFILLING | -
rxn02358: trans-4-Hydroxy-L-proline:NADP+ 5-oxidoreductase | NADP + trans-4-Hydroxy-L-proline <=> 3-Hydroxy-L-1-pyrroline-5-carboxylate + H+ + NADPH | cytosol | 1.5.1.2 | MODULAR_GAPFILLING | -
rxn03072: L-1-Pyrroline-3-hydroxy-5-carboxylate:NADP+ oxidoreductase | NADP + 2 H2O + 3-Hydroxy-L-1-pyrroline-5-carboxylate <=> NADPH + 4-Hydroxy-L-glutamate + H+ | cytosol | 1.5.1.12 | MODULAR_GAPFILLING | -
rxn00430: methanol:NAD+ oxidoreductase | NAD + Methanol <=> Formaldehyde + H+ + NADH | cytosol | 1.1.1.244 | MODULAR_GAPFILLING | -
EX_cpd00176_e: EX 2-Dehydro-3-deoxy-D-gluconate e | 2-keto-3-deoxygluconate (cpd00176_e) <=> 2-keto-3-deoxygluconate (cpd00176_e_boundary) | extracellular | - | MODULAR_GAPFILLING | -
rxn05219: L-Methionine ABC transport | H2O [cytosol] + 2-Amino-4-(methylthio)butyric acid [extracellular] + ATP [cytosol] => 2-Amino-4-(methylthio)butyric acid [cytosol] + ADP [cytosol] + Phosphate [cytosol] + H+ [cytosol] | several | 3.6.3.22 | peg.147 and peg.149 and peg.150 | -
rxn05596: potassium transport out via proton antiport | K+ [cytosol] + H+ [extracellular] <=> K+ [extracellular] + H+ [cytosol] | several | 2.A.37.-.- | (peg.2277 and peg.70) or (peg.426 and peg.427) | -
rxn02401 | Nicotinate ribonucleotide + ADP <=> Nicotinate D-ribonucleoside + ATP | cytosol | 2.7.1.173, 2.7.1.22 | MODULAR_GAPFILLING | -
EX_cpd00121_e: EX myo-Inositol e | L-Inositol (cpd00121_e) <=> L-Inositol (cpd00121_e_boundary) | extracellular | - | MODULAR_GAPFILLING | -
EX_cpd00232_e: EX N-Acetylneuraminate e | Neu5Ac (cpd00232_e) <=> Neu5Ac (cpd00232_e_boundary) | extracellular | - | MODULAR_GAPFILLING | -
EFFLUX_cpd00119_c | L-Histidine (cpd00119_c) => L-Histidine (cpd00119_c_boundary) | cytosol | - | MODULAR_GAPFILLING | -
EFFLUX_cpd00023_c | DL-Glutaminic acid (cpd00023_c) => DL-Glutaminic acid (cpd00023_c_boundary) | cytosol | - | MODULAR_GAPFILLING | -
rxn10130: Dimethyl sulfoxide reductase (Demethylmenaquinol 8) | 2-Demethylmenaquinol 8 [cytosol] + DMSO [extracellular] => 2-Demethylmenaquinone 8 [cytosol] + Methyl sulfide [extracellular] + H2O [extracellular] | several | - | MODULAR_GAPFILLING | -
rxn10094: S-adenosylmethione:2-demethylmenaquinone methyltransferase | S-Adenosyl-L-methionine + 2-Demethylmenaquinone 8 => Menaquinone 8 + H+ + S-Adenosyl-homocysteine | cytosol | - | peg.1435 | -
EFFLUX_cpd15776_c | Isoheptadecanoyllipoteichoic acid (n=24), linked, D-alanine substituted (cpd15776_c) => Isoheptadecanoyllipoteichoic acid (n=24), linked, D-alanine substituted (cpd15776_c_boundary) | cytosol | - | MODULAR_GAPFILLING | -
EFFLUX_cpd15774_c | Myristoyllipoteichoic acid (n=24), linked, D-alanine substituted (cpd15774_c) => Myristoyllipoteichoic acid (n=24), linked, D-alanine substituted (cpd15774_c_boundary) | cytosol | - | MODULAR_GAPFILLING | -
EFFLUX_cpd15778_c | Isotetradecanoyllipoteichoic acid (n=24), linked, D-alanine substituted (cpd15778_c) => Isotetradecanoyllipoteichoic acid (n=24), linked, D-alanine substituted (cpd15778_c_boundary) | cytosol | - | MODULAR_GAPFILLING | -
EX_cpd00246_e: EX Inosine e | Inosine (cpd00246_e) <=> Inosine (cpd00246_e_boundary) | extracellular | - | MODULAR_GAPFILLING | -
EX_cpd08021_e: EX_DMSO | DMSO (cpd08021_e) <=> DMSO (cpd08021_e_boundary) | extracellular | - | MODULAR_GAPFILLING | -
rxn01217: dCMP aminohydrolase | dCMP + H2O + H+ => NH3 + dUMP | cytosol | 3.5.4.12 | peg.654 | -
rxn05195: Fe3+-ABC transport | fe3 [extracellular] + H2O [cytosol] + ATP [cytosol] => fe3 [cytosol] + Phosphate [cytosol] + ADP [cytosol] + H+ [cytosol] | several | 3.6.3.30, 7.2.2.e | UNIVERSAL | -
EFFLUX_cpd10516_c | fe3 (cpd10516_c) => fe3 (cpd10516_c_boundary) | cytosol | - | MODULAR_GAPFILLING | -
EFFLUX_cpd00115_c | dATP (cpd00115_c) => dATP (cpd00115_c_boundary) | cytosol | - | MODULAR_GAPFILLING | -
EFFLUX_cpd15779_c | Isopentadecanoyllipoteichoic acid (n=24), linked, D-alanine substituted (cpd15779_c) => Isopentadecanoyllipoteichoic acid (n=24), linked, D-alanine substituted (cpd15779_c_boundary) | cytosol | - | MODULAR_GAPFILLING | -
rxn05691: L-Fucose transport in via proton symport | L-Fucose [extracellular] + H+ [extracellular] <=> H+ [cytosol] + L-Fucose [cytosol] | several | - | MODULAR_GAPFILLING | -
EX_cpd03279_e: EX Deoxyinosine e | Deoxyinosine (cpd03279_e) <=> Deoxyinosine (cpd03279_e_boundary) | extracellular | - | MODULAR_GAPFILLING | -
rxn01993: 2-Hydroxymuconate semialdehyde:NAD+ 6-oxidoreductase | NAD + H2O + 2-Hydroxymuconic semialdehyde <=> 2-Hydroxymuconate + NADH + 2 H+ | cytosol | 1.2.1.32, 1.2.1.85 | MODULAR_GAPFILLING | -
rxn02788: 4-oxalocrotonate tautomerase | 2-Hydroxymuconate <=> 4-Oxalocrotonate | cytosol | 5.3.2.-, 5.3.2.6 | peg.921 | -
rxn02948 | H2O + 4-Oxalocrotonate + H+ => 4-Hydroxy-2-oxovalerate + CO2 | cytosol | 4.1.1.- | MODULAR_GAPFILLING | -
EX_cpd00751_e: EX 6-Deoxy-L-galactose e | L-Fucose (cpd00751_e) <=> L-Fucose (cpd00751_e_boundary) | extracellular | - | MODULAR_GAPFILLING | -
EX_cpd00438_e: EX Deoxyadenosine e | Deoxyadenosine (cpd00438_e) <=> Deoxyadenosine (cpd00438_e_boundary) | extracellular | - | MODULAR_GAPFILLING | -
rxn11397: N-Acetyl-D-Galactosamine transport in via proton symport | H+ [extracellular] + beta-Methylglucoside [extracellular] <=> H+ [cytosol] + beta-Methylglucoside [cytosol] | several | - | MODULAR_GAPFILLING | -
rxn09532: acyl carrier protein synthase, mitochondrial | H2O + CoA <=> Adenosine 3-5-bisphosphate + Phosphopantetheine | cytosol | - | MODULAR_GAPFILLING | -
EX_cpd00300_e: EX Urate e | Urate (cpd00300_e) <=> Urate (cpd00300_e_boundary) | extracellular | - | MODULAR_GAPFILLING | -
rxn05175: Spermidine-ABC transport | Spermidine [extracellular] + H2O [cytosol] + ATP [cytosol] => Spermidine [cytosol] + ADP [cytosol] + H+ [cytosol] + Phosphate [cytosol] | several | 3.6.3.31 | peg.1242 and peg.1243 and peg.1245 and peg.2094 | -
rxn08340: 4,5-dihydroxy-2,3-pentanedione cyclization (spontaneous) | 4-5-dihydroxy-2-3-pentanedione => 4-hydroxy-5-methyl-3-2H-furanone + H2O + H+ | cytosol | - | MODULAR_GAPFILLING | -
DM_cpd15486_c: Sink_cpd15486 (needed to allow 4-hydroxy-5-methyl-3(2H)-furanone) | 4-hydroxy-5-methyl-3-2H-furanone (cpd15486_c) => 4-hydroxy-5-methyl-3-2H-furanone (cpd15486_c_boundary) | cytosol | - | MODULAR_GAPFILLING | -
EFFLUX_cpd15773_c | Palmitoyllipoteichoic acid (n=24), linked, D-alanine substituted (cpd15773_c) => Palmitoyllipoteichoic acid (n=24), linked, D-alanine substituted (cpd15773_c_boundary) | cytosol | - | MODULAR_GAPFILLING | -
EX_cpd00059_e: EX L-Ascorbate e | L-Ascorbate (cpd00059_e) <=> L-Ascorbate (cpd00059_e_boundary) | extracellular | - | MODULAR_GAPFILLING | -
EFFLUX_cpd15777_c | Anteisoheptadecanoyllipoteichoic acid (n=24), linked, D-alanine substituted (cpd15777_c) => Anteisoheptadecanoyllipoteichoic acid (n=24), linked, D-alanine substituted (cpd15777_c_boundary) | cytosol | - | MODULAR_GAPFILLING | -
rxn12539: Glutathione transport via proton symport | GSH [extracellular] + H+ [extracellular] <=> GSH [cytosol] + H+ [cytosol] | several | - | MODULAR_GAPFILLING | -
EFFLUX_cpd15775_c | Stearoyllipoteichoic acid (n=24), linked, D-alanine substituted (cpd15775_c) => Stearoyllipoteichoic acid (n=24), linked, D-alanine substituted (cpd15775_c_boundary) | cytosol | - | MODULAR_GAPFILLING | -
EX_cpd01155_e: EX Cadaverine e | Cadaverine (cpd01155_e) <=> Cadaverine (cpd01155_e_boundary) | extracellular | - | MODULAR_GAPFILLING | -
EX_cpd00654_e: EX Deoxycytidine e | Deoxycytidine (cpd00654_e) <=> Deoxycytidine (cpd00654_e_boundary) | extracellular | - | MODULAR_GAPFILLING | -
EFFLUX_cpd00030_c | Mn2+ (cpd00030_c) => Mn2+ (cpd00030_c_boundary) | cytosol | - | MODULAR_GAPFILLING | -
rxn05473: 2-Phosphoglycolate transport in/out via proton symport | 2-Phosphoglycolate [extracellular] + H+ [extracellular] => 2-Phosphoglycolate [cytosol] + H+ [cytosol] | several | - | MODULAR_GAPFILLING | -
rxn05579: betaine (glycine betaine) transport in/out via proton symport | BET [extracellular] + H+ [extracellular] <=> H+ [cytosol] + BET [cytosol] | several | 2.A.1.6.- | MODULAR_GAPFILLING | -
rxn05586: mercury transport | Hg2+ [extracellular] => Hg2+ [cytosol] | several | - | MODULAR_GAPFILLING | -
rxn10343: Mercury (Hg+2) ABC transporter | ATP [cytosol] + H2O [cytosol] + Hg2+ [cytosol] => Hg2+ [extracellular] + H+ [cytosol] + ADP [cytosol] + Phosphate [cytosol] | several | - | peg.641 | -